# Biosynthesis of secondary metabolites - Lysinibacillus sp. Ag94 (part 1 of 2)
KEGG pathway lyq01110
Organism: Lysinibacillus sp. Ag94 (Prokaryotes > Bacteria > Bacilli > Lysinibacillus)
Genes are placed on KEGG's reference pathway by orthology. The organism may not use every step.
Only part of this genome's gene assignments is listed here.
Class: Pathway map

## Glyoxylate cycle (module M00012, complete in this genome)
1. Acetyl-CoA + Oxaloacetate <=> Citrate. Citrate + CoA <=> Acetyl-CoA + H2O + Oxaloacetate (R00351, EC 2.3.3.1, 2.3.3.5). Catalysed by citrate synthase: mmgD (MY533_10945); 2-methylcitrate synthase: citZ (MY533_16830).
2. Citrate <=> cis-Aconitate. Citrate <=> cis-Aconitate + H2O (R01325, EC 4.2.1.3). Catalysed by aconitate hydratase A / 2-methylisocitrate dehydratase: acnA (MY533_11605).
3. cis-Aconitate <=> Isocitrate. Isocitrate <=> cis-Aconitate + H2O (R01900, EC 4.2.1.3). Catalysed by aconitate hydratase A / 2-methylisocitrate dehydratase: acnA.
4. Isocitrate <=> Glyoxylate. Isocitrate <=> Succinate + Glyoxylate (R00479, EC 4.1.3.1). Catalysed by isocitrate/methylisocitrate lyase: aceA (MY533_00505).
5. Acetyl-CoA + Glyoxylate <=> (S)-Malate. (S)-Malate + CoA <=> Acetyl-CoA + H2O + Glyoxylate (R00472, EC 2.3.3.9). Catalysed by malate synthase: aceB (MY533_00510).
6. (S)-Malate <=> Oxaloacetate. (S)-Malate + NAD+ <=> Oxaloacetate + NADH + H+ (R00342, EC 1.1.1.37). Catalysed by malate dehydrogenase: mdh (MY533_07100), mdh (MY533_16820).

## Shikimate pathway, phosphoenolpyruvate + erythrose-4P => chorismate (module M00022, complete in this genome)
1. Phosphoenolpyruvate + D-Erythrose 4-phosphate <=> 2-Dehydro-3-deoxy-D-arabino-heptonate 7-phosphate. Reaction R01826.
2. 2-Dehydro-3-deoxy-D-arabino-heptonate 7-phosphate <=> 3-Dehydroquinate. 2-Dehydro-3-deoxy-D-arabino-heptonate 7-phosphate <=> 3-Dehydroquinate + Orthophosphate (R03083, EC 4.2.3.4). Catalysed by 3-dehydroquinate synthase: aroB (MY533_06580).
3. 3-Dehydroquinate <=> 3-Dehydroshikimate. 3-Dehydroquinate <=> 3-Dehydroshikimate + H2O (R03084, EC 4.2.1.10). Catalysed by 3-dehydroquinate dehydratase II: aroQ (MY533_13715).
4. 3-Dehydroshikimate <=> Shikimate. Shikimate + NADP+ <=> 3-Dehydroshikimate + NADPH + H+ (R02413, EC 1.1.1.25). Catalysed by shikimate dehydrogenase: aroE (MY533_15170).
5. Shikimate <=> Shikimate 3-phosphate. Reaction R02412.
6. Shikimate 3-phosphate <=> 5-O-(1-Carboxyvinyl)-3-phosphoshikimate. Phosphoenolpyruvate + Shikimate 3-phosphate <=> Orthophosphate + 5-O-(1-Carboxyvinyl)-3-phosphoshikimate (R03460, EC 2.5.1.19). Catalysed by 3-phosphoshikimate 1-carboxyvinyltransferase: aroA (MY533_06600).
7. 5-O-(1-Carboxyvinyl)-3-phosphoshikimate <=> Chorismate. 5-O-(1-Carboxyvinyl)-3-phosphoshikimate <=> Chorismate + Orthophosphate (R01714, EC 4.2.3.5). Catalysed by chorismate synthase: aroC (MY533_06575).

## Leucine biosynthesis, 2-oxoisovalerate => 2-oxoisocaproate (module M00432, complete in this genome)
1. 3-Methyl-2-oxobutanoic acid + Acetyl-CoA <=> alpha-Isopropylmalate. Reaction R01213.
2. alpha-Isopropylmalate <=> (2R,3S)-3-Isopropylmalate. alpha-Isopropylmalate <=> 2-Isopropylmaleate + H2O (R03968, EC 4.2.1.33). Catalysed by 3-isopropylmalate/(R)-2-methylmalate dehydratase large subunit: leuC (MY533_12740); 3-isopropylmalate/(R)-2-methylmalate dehydratase small subunit: leuD (MY533_12735). Then: (2R,3S)-3-Isopropylmalate <=> 2-Isopropylmaleate + H2O (R04001, EC 4.2.1.33). Catalysed by 3-isopropylmalate/(R)-2-methylmalate dehydratase large subunit: leuC; 3-isopropylmalate/(R)-2-methylmalate dehydratase small subunit: leuD.
3. (2R,3S)-3-Isopropylmalate => 4-Methyl-2-oxopentanoate. (2R,3S)-3-Isopropylmalate + NAD+ <=> (2S)-2-Isopropyl-3-oxosuccinate + NADH + H+ (R04426, EC 1.1.1.85). Catalysed by 3-isopropylmalate dehydrogenase: leuB (MY533_12745). Then: 4-Methyl-2-oxopentanoate + CO2 <=> (2S)-2-Isopropyl-3-oxosuccinate (R01652). Non-enzymatic.

## Cysteine biosynthesis, serine => cysteine (module M00021, complete in this genome)
1. L-Serine <=> O-Acetyl-L-serine. L-Serine + Acetyl-CoA <=> O-Acetyl-L-serine + CoA (R00586, EC 2.3.1.30). Catalysed by serine O-acetyltransferase: cysE (MY533_21460).
2. O-Acetyl-L-serine + Hydrogen sulfide <=> L-Cysteine. O-Acetyl-L-serine + Hydrogen sulfide <=> L-Cysteine + Acetate (R00897, EC 2.5.1.47). Catalysed by cysteine synthase: cysK (MY533_00445).

## Valine/isoleucine biosynthesis, pyruvate => valine / 2-oxobutanoate => isoleucine (module M00019, partly present)
1. Pyruvate <=> (S)-2-Acetolactate. (S)-2-Acetolactate + CO2 <=> 2 Pyruvate (R00226, EC 2.2.1.6). Catalysed by acetolactate synthase I/II/III large subunit: ilvB (MY533_12765); acetolactate synthase I/III small subunit: ilvN (MY533_12760).
2. (S)-2-Acetolactate <=> 3-Hydroxy-3-methyl-2-oxobutanoic acid (R05071, EC 1.1.1.86). Catalysed by ketol-acid reductoisomerase: ilvC (MY533_12755).
3. 3-Hydroxy-3-methyl-2-oxobutanoic acid <=> (R)-2,3-Dihydroxy-3-methylbutanoate. (R)-2,3-Dihydroxy-3-methylbutanoate + NADP+ <=> 3-Hydroxy-3-methyl-2-oxobutanoic acid + NADPH + H+ (R04440, EC 1.1.1.86). Catalysed by ketol-acid reductoisomerase: ilvC.
- Alternative to steps 2-3: (S)-2-Acetolactate => (R)-2,3-Dihydroxy-3-methylbutanoate. (R)-2,3-Dihydroxy-3-methylbutanoate + NADP+ <=> (S)-2-Acetolactate + NADPH + H+ (R04439, EC 1.1.1.86). Catalysed by ketol-acid reductoisomerase: ilvC.
4. (R)-2,3-Dihydroxy-3-methylbutanoate <=> 3-Methyl-2-oxobutanoic acid. (R)-2,3-Dihydroxy-3-methylbutanoate <=> 3-Methyl-2-oxobutanoic acid + H2O (R04441, EC 4.2.1.9). Catalysed by dihydroxy-acid dehydratase: ilvD (MY533_12770).
5. 3-Methyl-2-oxobutanoic acid <=> L-Valine. Reaction R01214.
6. New starting compound: 2-Oxobutanoate <=> (S)-2-Aceto-2-hydroxybutanoate. Pyruvate + 2-Oxobutanoate <=> (S)-2-Aceto-2-hydroxybutanoate + CO2 (R08648, EC 2.2.1.6). Catalysed by acetolactate synthase I/II/III large subunit: ilvB; acetolactate synthase I/III small subunit: ilvN.
7. (S)-2-Aceto-2-hydroxybutanoate <=> (R)-3-Hydroxy-3-methyl-2-oxopentanoate (R05069, EC 1.1.1.86). Catalysed by ketol-acid reductoisomerase: ilvC.
8. (R)-3-Hydroxy-3-methyl-2-oxopentanoate <=> (R)-2,3-Dihydroxy-3-methylpentanoate. (R)-2,3-Dihydroxy-3-methylpentanoate + NADP+ <=> (R)-3-Hydroxy-3-methyl-2-oxopentanoate + NADPH + H+ (R05068, EC 1.1.1.86). Catalysed by ketol-acid reductoisomerase: ilvC.
9. (R)-2,3-Dihydroxy-3-methylpentanoate <=> (S)-3-Methyl-2-oxopentanoic acid. (R)-2,3-Dihydroxy-3-methylpentanoate <=> (S)-3-Methyl-2-oxopentanoic acid + H2O (R05070, EC 4.2.1.9). Catalysed by dihydroxy-acid dehydratase: ilvD.
10. (S)-3-Methyl-2-oxopentanoic acid <=> L-Isoleucine. Reaction R02199.

## C5 isoprenoid biosynthesis, non-mevalonate pathway (module M00096, partly present)
1. D-Glyceraldehyde 3-phosphate + Pyruvate <=> 1-Deoxy-D-xylulose 5-phosphate. Pyruvate + D-Glyceraldehyde 3-phosphate <=> 1-Deoxy-D-xylulose 5-phosphate + CO2 (R05636, EC 2.2.1.7). Catalysed by 1-deoxy-D-xylulose-5-phosphate synthase: dxs (MY533_13580).
2. 1-Deoxy-D-xylulose 5-phosphate <=> 2-C-Methyl-D-erythritol 4-phosphate. 2-C-Methyl-D-erythritol 4-phosphate + NADP+ <=> 1-Deoxy-D-xylulose 5-phosphate + NADPH + H+ (R05688, EC 1.1.1.267). Catalysed by 1-deoxy-D-xylulose-5-phosphate reductoisomerase: dxr (MY533_04640).
3. 2-C-Methyl-D-erythritol 4-phosphate <=> 4-(Cytidine 5'-diphospho)-2-C-methyl-D-erythritol. 2-C-Methyl-D-erythritol 4-phosphate + CTP <=> 4-(Cytidine 5'-diphospho)-2-C-methyl-D-erythritol + Diphosphate (R05633, EC 2.7.7.60). Catalysed by 2-C-methyl-D-erythritol 4-phosphate cytidylyltransferase: ispD (MY533_21485).
4. 4-(Cytidine 5'-diphospho)-2-C-methyl-D-erythritol <=> 2-Phospho-4-(cytidine 5'-diphospho)-2-C-methyl-D-erythritol. 4-(Cytidine 5'-diphospho)-2-C-methyl-D-erythritol + ATP <=> 2-Phospho-4-(cytidine 5'-diphospho)-2-C-methyl-D-erythritol + ADP (R05634, EC 2.7.1.148). Catalysed by 4-diphosphocytidyl-2-C-methyl-D-erythritol kinase: ispE (MY533_00295).
5. 2-Phospho-4-(cytidine 5'-diphospho)-2-C-methyl-D-erythritol <=> 2-C-Methyl-D-erythritol 2,4-cyclodiphosphate. 2-Phospho-4-(cytidine 5'-diphospho)-2-C-methyl-D-erythritol <=> 2-C-Methyl-D-erythritol 2,4-cyclodiphosphate + CMP (R05637, EC 4.6.1.12). Catalysed by 2-C-methyl-D-erythritol 2,4-cyclodiphosphate synthase: ispF (MY533_21470).
6. 2-C-Methyl-D-erythritol 2,4-cyclodiphosphate <=> 1-Hydroxy-2-methyl-2-butenyl 4-diphosphate. 2-C-Methyl-D-erythritol 2,4-cyclodiphosphate + 2 Reduced ferredoxin <=> 1-Hydroxy-2-methyl-2-butenyl 4-diphosphate + H2O + 2 Oxidized ferredoxin (R08689, EC 1.17.7.1). Catalysed by (E)-4-hydroxy-3-methylbut-2-enyl-diphosphate synthase: ispG (MY533_14340). Alternatively: 1-Hydroxy-2-methyl-2-butenyl 4-diphosphate + H2O + Oxidized flavodoxin <=> 2-C-Methyl-D-erythritol 2,4-cyclodiphosphate + Reduced flavodoxin (R10859, EC 1.17.7.3). Catalysed by (E)-4-hydroxy-3-methylbut-2-enyl-diphosphate synthase: ispG.
7. 1-Hydroxy-2-methyl-2-butenyl 4-diphosphate <=> Isopentenyl diphosphate. Reaction R05884.
8. Isopentenyl diphosphate <=> Dimethylallyl diphosphate. Reaction R01123.

## Menaquinone biosynthesis, chorismate (+ polyprenyl-PP) => menaquinol (module M00116, partly present)
1. Chorismate <=> Isochorismate. Reaction R01717.
2. Isochorismate <=> 2-Succinyl-5-enolpyruvyl-6-hydroxy-3-cyclohexene-1-carboxylate. Isochorismate + 2-Oxoglutarate <=> 2-Succinyl-5-enolpyruvyl-6-hydroxy-3-cyclohexene-1-carboxylate + CO2 (R08165, EC 2.2.1.9). Catalysed by 2-succinyl-5-enolpyruvyl-6-hydroxy-3-cyclohexene-1-carboxylate synthase: menD (MY533_17365).
3. 2-Succinyl-5-enolpyruvyl-6-hydroxy-3-cyclohexene-1-carboxylate <=> (1R,6R)-6-Hydroxy-2-succinylcyclohexa-2,4-diene-1-carboxylate. 2-Succinyl-5-enolpyruvyl-6-hydroxy-3-cyclohexene-1-carboxylate <=> (1R,6R)-6-Hydroxy-2-succinylcyclohexa-2,4-diene-1-carboxylate + Pyruvate (R08166, EC 4.2.99.20). Catalysed by 2-succinyl-6-hydroxy-2,4-cyclohexadiene-1-carboxylate synthase: menH (MY533_17360).
4. (1R,6R)-6-Hydroxy-2-succinylcyclohexa-2,4-diene-1-carboxylate <=> 2-Succinylbenzoate. 2-Succinylbenzoate + H2O <=> (1R,6R)-6-Hydroxy-2-succinylcyclohexa-2,4-diene-1-carboxylate (R04031, EC 4.2.1.113). Catalysed by o-succinylbenzoate synthase: menC (MY533_01415), menC (MY533_06290), menC (MY533_20080).
5. 2-Succinylbenzoate <=> 2-Succinylbenzoyl-CoA. ATP + 2-Succinylbenzoate + CoA <=> AMP + Diphosphate + 2-Succinylbenzoyl-CoA (R04030, EC 6.2.1.26). Catalysed by o-succinylbenzoate---CoA ligase: MY533_17350.
6. 2-Succinylbenzoyl-CoA <=> 1,4-Dihydroxy-2-naphthoyl-CoA. 2-Succinylbenzoyl-CoA <=> 1,4-Dihydroxy-2-naphthoyl-CoA + H2O (R07263, EC 4.1.3.36). Catalysed by naphthoate synthase: menB (MY533_17355).
7. 1,4-Dihydroxy-2-naphthoyl-CoA <=> 1,4-Dihydroxy-2-naphthoate. Reaction R07262.
8. 1,4-Dihydroxy-2-naphthoate + all-trans-Polyprenyl diphosphate <=> Demethylmenaquinol. Reaction R10757.
9. Demethylmenaquinol <=> Menaquinol. Reaction R09736.

## Siroheme biosynthesis, glutamyl-tRNA => siroheme (module M00846, partly present)
1. L-Glutamyl-tRNA(Glu) <=> (S)-4-Amino-5-oxopentanoate. L-Glutamyl-tRNA(Glu) + NADPH + H+ <=> (S)-4-Amino-5-oxopentanoate + tRNA(Glu) + NADP+ (R04109, EC 1.2.1.70). Catalysed by glutamyl-tRNA reductase: hemA (MY533_15715).
2. (S)-4-Amino-5-oxopentanoate <=> 5-Aminolevulinate. Reaction R02272.
3. 5-Aminolevulinate <=> Porphobilinogen. 2 5-Aminolevulinate <=> Porphobilinogen + 2 H2O (R00036, EC 4.2.1.24). Catalysed by porphobilinogen synthase: hemB (MY533_15695).
4. Porphobilinogen <=> Hydroxymethylbilane. 4 Porphobilinogen + H2O <=> Hydroxymethylbilane + 4 Ammonia (R00084, EC 2.5.1.61). Catalysed by hydroxymethylbilane synthase: hemC (MY533_15705).
5. Hydroxymethylbilane <=> Uroporphyrinogen III. Reaction R03165.
6. Uroporphyrinogen III <=> Precorrin 2. 2 S-Adenosyl-L-methionine + Uroporphyrinogen III <=> 2 S-Adenosyl-L-homocysteine + Precorrin 2 (R03194, EC 2.1.1.107). Catalysed by uroporphyrin-III C-methyltransferase: cobA (MY533_13055), cobA (MY533_17770).
7. Precorrin 2 <=> Sirohydrochlorin. Reaction R03947.
8. Sirohydrochlorin <=> Siroheme. Reaction R02864.

## Phenylalanine biosynthesis, chorismate => phenylpyruvate => phenylalanine (module M00024, partly present)
1. Chorismate <=> Prephenate (R01715, EC 5.4.99.5). Catalysed by chorismate mutase: aroH (MY533_06585).
2. Prephenate <=> Phenylpyruvate. Prephenate <=> Phenylpyruvate + H2O + CO2 (R01373, EC 4.2.1.51). Catalysed by prephenate dehydratase: pheA (MY533_15575).
3. Phenylpyruvate <=> L-Phenylalanine. L-Phenylalanine + 2-Oxoglutarate <=> Phenylpyruvate + L-Glutamate (R00694, EC 2.6.1.9). Catalysed by histidinol-phosphate aminotransferase: hisC (MY533_06590).

## Pantothenate biosynthesis, valine/L-aspartate => pantothenate (module M00119, partly present)
1. L-Valine <=> 3-Methyl-2-oxobutanoic acid. Reaction R01214.
2. 3-Methyl-2-oxobutanoic acid <=> 2-Dehydropantoate. 5,10-Methylenetetrahydrofolate + 3-Methyl-2-oxobutanoic acid + H2O <=> Tetrahydrofolate + 2-Dehydropantoate (R01226, EC 2.1.2.11). Catalysed by 3-methyl-2-oxobutanoate hydroxymethyltransferase: panB (MY533_06710).
3. 2-Dehydropantoate <=> (R)-Pantoate. Reaction R02472.
4. New starting compound: L-Aspartate <=> beta-Alanine. L-Aspartate <=> beta-Alanine + CO2 (R00489, EC 4.1.1.11). Catalysed by aspartate 1-decarboxylase: panD (MY533_06720).
5. (R)-Pantoate + beta-Alanine <=> Pantothenate. ATP + (R)-Pantoate + beta-Alanine <=> AMP + Diphosphate + Pantothenate (R02473, EC 6.3.2.1). Catalysed by pantoate--beta-alanine ligase: panC (MY533_06715).

## dTDP-L-Rha biosynthesis, Glc-1P => dTDP-L-Rha (module M00793, partly present)
1. D-Glucose 1-phosphate <=> dTDP-glucose. dTTP + D-Glucose 1-phosphate <=> Diphosphate + dTDP-glucose (R02328, EC 2.7.7.24). Catalysed by glucose-1-phosphate thymidylyltransferase: rfbA (MY533_02465), rfbA (MY533_05050).
2. dTDP-glucose <=> dTDP-4-oxo-6-deoxy-D-glucose. dTDP-glucose <=> dTDP-4-oxo-6-deoxy-D-glucose + H2O (R06513, EC 4.2.1.46). Catalysed by dTDP-glucose 4,6-dehydratase: rfbB (MY533_02470), rfbB (MY533_05055).
3. dTDP-4-oxo-6-deoxy-D-glucose <=> dTDP-4-dehydro-beta-L-rhamnose. Reaction R06514.
4. dTDP-4-dehydro-beta-L-rhamnose <=> dTDP-L-rhamnose. Reaction R02777.

## Further reactions
- 3-Oxo-OPC8-CoA <=> OPC6-CoA. OPC6-CoA + Acetyl-CoA <=> CoA + 3-Oxo-OPC8-CoA (R07891, EC 2.3.1.16). Catalysed by acetyl-CoA acyltransferase: MY533_18070.
- 3-Oxo-OPC6-CoA <=> OPC4-CoA. OPC4-CoA + Acetyl-CoA <=> CoA + 3-Oxo-OPC6-CoA (R07895, EC 2.3.1.16). Catalysed by acetyl-CoA acyltransferase: MY533_18070.
- 3-Oxo-OPC4-CoA <=> (+)-7-Isojasmonic acid CoA. (+)-7-Isojasmonic acid CoA + Acetyl-CoA <=> CoA + 3-Oxo-OPC4-CoA (R07899, EC 2.3.1.16). Catalysed by acetyl-CoA acyltransferase: MY533_18070.
- Acetyl-CoA <=> Acetoacetyl-CoA. 2 Acetyl-CoA <=> CoA + Acetoacetyl-CoA (R00238, EC 2.3.1.16, 2.3.1.9). Catalysed by acetyl-CoA C-acetyltransferase: MY533_01830; acetyl-CoA acyltransferase: MY533_18070.
- 5-(5-Phospho-D-ribosylaminoformimino)-1-(5-phosphoribosyl)-imidazole-4-carboxamide <=> N-(5'-Phospho-D-1'-ribulosylformimino)-5-amino-1-(5''-phospho-D-ribosyl)-4-imidazolecarboxamide (R04640, EC 5.3.1.16). Catalysed by phosphoribosylformimino-5-aminoimidazole carboxamide ribotide isomerase: hisA (MY533_15295).
- 3-(Imidazol-4-yl)-2-oxopropyl phosphate <=> L-Histidinol phosphate. L-Histidinol phosphate + 2-Oxoglutarate <=> 3-(Imidazol-4-yl)-2-oxopropyl phosphate + L-Glutamate (R03243, EC 2.6.1.9). Catalysed by histidinol-phosphate aminotransferase: hisC.
- Coproporphyrinogen III <=> Protoporphyrinogen IX. Coproporphyrinogen III + 2 S-Adenosyl-L-methionine <=> Protoporphyrinogen IX + 2 CO2 + 2 L-Methionine + 2 5'-Deoxyadenosine (R06895, EC 1.3.98.3). Catalysed by oxygen-independent coproporphyrinogen III oxidase: hemW (MY533_14825).
- Hydrogen peroxide <=> Oxygen. 2 Hydrogen peroxide <=> Oxygen + 2 H2O (R00009, EC 1.11.1.6). Catalysed by catalase: MY533_00860.
- Glycine <=> Ammonia. Glycine + Tetrahydrofolate + NAD+ <=> 5,10-Methylenetetrahydrofolate + Ammonia + CO2 + NADH + H+ (R01221, EC 1.4.1.27). Catalysed by glycine cleavage system P protein (glycine dehydrogenase) subunit 1: gcvPA (MY533_14110); dihydrolipoyl dehydrogenase: lpdA (MY533_03145), lpdA (MY533_03575), lpdA (MY533_13460); glycine cleavage system T protein (aminomethyltransferase): gcvT (MY533_14115); glycine cleavage system H protein: gcvH (MY533_18055).
- 2,5-Diamino-6-(5-phospho-D-ribosylamino)pyrimidin-4(3H)-one <=> 5-Amino-6-(5'-phosphoribosylamino)uracil. 2,5-Diamino-6-(5-phospho-D-ribosylamino)pyrimidin-4(3H)-one + H2O <=> 5-Amino-6-(5'-phosphoribosylamino)uracil + Ammonia (R03459, EC 3.5.4.26). Catalysed by diaminohydroxyphosphoribosylaminopyrimidine deaminase / 5-amino-6-(5-phosphoribosylamino)uracil reductase: ribD (MY533_05845).
- 5-Amino-6-(5'-phosphoribosylamino)uracil <=> 5-Amino-6-(5'-phospho-D-ribitylamino)uracil. 5-Amino-6-(5'-phospho-D-ribitylamino)uracil + NADP+ <=> 5-Amino-6-(5'-phosphoribosylamino)uracil + NADPH + H+ (R03458, EC 1.1.1.193). Catalysed by diaminohydroxyphosphoribosylaminopyrimidine deaminase / 5-amino-6-(5-phosphoribosylamino)uracil reductase: ribD.
- 5-Amino-6-(5'-phospho-D-ribitylamino)uracil <=> 5-Amino-6-(1-D-ribitylamino)uracil. 5-Amino-6-(5'-phospho-D-ribitylamino)uracil + H2O <=> 5-Amino-6-(1-D-ribitylamino)uracil + Orthophosphate (R07280, EC 3.1.3.104). Catalysed by 5-amino-6-(5-phospho-D-ribitylamino)uracil phosphatase: MY533_02760.
- 5-Amino-6-(1-D-ribitylamino)uracil + L-3,4-Dihydroxybutan-2-one 4-phosphate <=> 6,7-Dimethyl-8-(D-ribityl)lumazine. 5-Amino-6-(1-D-ribitylamino)uracil + L-3,4-Dihydroxybutan-2-one 4-phosphate <=> 6,7-Dimethyl-8-(D-ribityl)lumazine + 2 H2O + Orthophosphate (R04457, EC 2.5.1.78). Catalysed by 6,7-dimethyl-8-ribityllumazine synthase: ribE (MY533_06820).
- 6,7-Dimethyl-8-(D-ribityl)lumazine <=> Riboflavin. 2 6,7-Dimethyl-8-(D-ribityl)lumazine <=> Riboflavin + 5-Amino-6-(1-D-ribitylamino)uracil (R00066, EC 2.5.1.9). Catalysed by riboflavin synthase: ribE (MY533_06810).
- Indoleglycerol phosphate <=> Indole. Indoleglycerol phosphate <=> Indole + D-Glyceraldehyde 3-phosphate (R02340, EC 4.2.1.20). Catalysed by tryptophan synthase alpha chain: trpA (MY533_15480).
- L-Methionine <=> S-Adenosyl-L-methionine. Orthophosphate + Diphosphate + S-Adenosyl-L-methionine <=> ATP + L-Methionine + H2O (R00177, EC 2.5.1.6). Catalysed by S-adenosylmethionine synthetase: metK (MY533_10660), metK (MY533_17295).
- L-Aspartate 4-semialdehyde <=> (2S,4S)-4-Hydroxy-2,3,4,5-tetrahydrodipicolinate. L-Aspartate 4-semialdehyde + Pyruvate <=> (2S,4S)-4-Hydroxy-2,3,4,5-tetrahydrodipicolinate + H2O (R10147, EC 4.3.3.7). Catalysed by 4-hydroxy-tetrahydrodipicolinate synthase: dapA (MY533_04920), hpaI (MY533_15025).
- (2S,4S)-4-Hydroxy-2,3,4,5-tetrahydrodipicolinate <=> 2,3,4,5-Tetrahydrodipicolinate. 2,3,4,5-Tetrahydrodipicolinate + NAD+ + H2O <=> (2S,4S)-4-Hydroxy-2,3,4,5-tetrahydrodipicolinate + NADH + H+ (R04198, EC 1.17.1.8). Catalysed by 4-hydroxy-tetrahydrodipicolinate reductase: dapB (MY533_06655).
- (2S,4S)-4-Hydroxy-2,3,4,5-tetrahydrodipicolinate <=> 2,3,4,5-Tetrahydrodipicolinate. 2,3,4,5-Tetrahydrodipicolinate + NADP+ + H2O <=> (2S,4S)-4-Hydroxy-2,3,4,5-tetrahydrodipicolinate + NADPH + H+ (R04199, EC 1.17.1.8). Catalysed by 4-hydroxy-tetrahydrodipicolinate reductase: dapB.
- meso-2,6-Diaminoheptanedioate <=> L-Lysine. meso-2,6-Diaminoheptanedioate <=> L-Lysine + CO2 (R00451, EC 4.1.1.20). Catalysed by diaminopimelate decarboxylase: lysA (MY533_05635).
- Ammonia <=> L-Glutamine. ATP + L-Glutamate + Ammonia <=> ADP + Orthophosphate + L-Glutamine (R00253, EC 6.3.1.2). Catalysed by glutamine synthetase: glnA (MY533_05305), glnA (MY533_05725).
- 1-(2-Carboxyphenylamino)-1-deoxy-D-ribulose 5-phosphate <=> Indoleglycerol phosphate. 1-(2-Carboxyphenylamino)-1-deoxy-D-ribulose 5-phosphate <=> Indoleglycerol phosphate + CO2 + H2O (R03508, EC 4.1.1.48). Catalysed by indole-3-glycerol phosphate synthase: trpC (MY533_15495).
- Indoleglycerol phosphate <=> L-Tryptophan. L-Serine + Indoleglycerol phosphate <=> L-Tryptophan + D-Glyceraldehyde 3-phosphate + H2O (R02722, EC 4.2.1.20). Catalysed by tryptophan synthase alpha chain: trpA.
